Enterococcus_faecalis (RamanLab/Metabolic-Modelling-of-the-ISS-Microbiome): Methane metabolism
Organism: Enterococcus faecalis
3 reactions and 3 genes.
The model file names no subsystems; reactions are grouped by the subsystem or pathway that their identifiers have in BiGG, VMH, KEGG or MetaCyc, so a group may be only a fragment of its pathway.

1. ATP:D-fructose-6-phosphate 1-phosphotransferase (rxn00545_c0), EC 2.7.1.11
   ATP + D-fructose-6-phosphate <=> ADP + H+ + D-fructose-1,6-bisphosphate  (cytosol)
   Genes: EF1045

2. D-Fructose-1,6-bisphosphate 1-phosphohydrolase (rxn00549_c0), EC 3.1.3.11
   H2O + D-fructose-1,6-bisphosphate => Phosphate + D-fructose-6-phosphate  (cytosol)
   Genes: EF1503

3. D-fructose-1,6-bisphosphate D-glyceraldehyde-3-phosphate-lyase (glycerone-phosphate-forming) (rxn00786_c0), EC 4.1.2.13
   D-fructose-1,6-bisphosphate <=> Glycerone-phosphate + Glyceraldehyde3-phosphate  (cytosol)
   Genes: EF1167

Genes: EF1045, EF1503, EF1167